KBase model GCF_000757825.1: Inorganic Ion Transport and Metabolism
Organism: Cedecea neteri
14 reactions and 23 genes.
The model file names no subsystems; reactions are grouped by the subsystem or pathway that their identifiers have in BiGG, VMH, KEGG or MetaCyc, so a group may be only a fragment of its pathway.

1. nitrite transport in via proton symport, reversible
   H+ [extracellular space] + Nitrite [extracellular space] <=> H+ [cytosol] + Nitrite [cytosol]
   Genes: JT31_RS22400

2. Cadmium-translocating P-type ATPase, EC 3.6.3.3, 3.6.3.46, 3.A.3.-.-
   H2O [cytosol] + ATP [cytosol] + Cd2+ [cytosol] => ADP [cytosol] + Phosphate [cytosol] + H+ [cytosol] + Cd2+ [extracellular space]
   Genes: JT31_RS13310 and JT31_RS17915

3. FMNH2-dependent monooxygenase (sulfoacetate)
   O2 + FMNH2 + Sulfoacetate => H2O + Glyoxalate + FMN + H+ + Sulfite  (cytosol)
   Genes: JT31_RS04890

4. iron (II) transport via ABC system
   H2O [cytosol] + ATP [cytosol] + Fe2+ [extracellular space] => ADP [cytosol] + Phosphate [cytosol] + H+ [cytosol] + Fe2+ [cytosol]
   Genes: JT31_RS13585

5. phosphate-transporting ATPase, EC 3.6.3.27, 3.A.1.7.-, 7.3.2.1
   H2O [cytosol] + ATP [cytosol] + Phosphate [extracellular space] <=> ADP [cytosol] + 2 Phosphate [cytosol] + H+ [cytosol]
   Genes: JT31_RS12285 and JT31_RS12295 and JT31_RS12290 and JT31_RS12300 and JT31_RS03780

6. zinc transport via ABC system, EC 3.A.1.15.-, 7.2.2.s
   H2O [cytosol] + ATP [cytosol] + Zn2+ [extracellular space] => ADP [cytosol] + Phosphate [cytosol] + Zn2+ [cytosol] + H+ [cytosol]
   Genes: JT31_RS21170 and JT31_RS21165 and JT31_RS16510 and JT31_RS21160 and JT31_RS16515

7. K(+)-importing ATPase, EC 3.6.3.10, 3.6.3.12, 7.2.2.d
   H2O [cytosol] + ATP [cytosol] + K+ [extracellular space] => ADP [cytosol] + Phosphate [cytosol] + H+ [cytosol] + K+ [cytosol]
   Genes: JT31_RS06110 or JT31_RS06105 or JT31_RS06115

8. FMN-dependent monooxygenase (taurine), EC 1.14.14.5
   O2 + Taurine + FMNH2 => H2O + FMN + H+ + Sulfite + Aminoacetaldehyde  (cytosol)
   Genes: JT31_RS04890

9. sulfate-transporting ATPase, EC 3.6.3.25
   H2O [cytosol] + ATP [cytosol] + Sulfate [extracellular space] => ADP [cytosol] + Phosphate [cytosol] + Sulfate [cytosol] + H+ [cytosol]
   Genes: JT31_RS18295 or (JT31_RS18260 and JT31_RS18255 and JT31_RS18245 and JT31_RS18250)

10. ATP phosphohydrolase (ferric-ion-transporting), EC 3.6.3.30, 7.2.2.e
   H2O [cytosol] + ATP [cytosol] + fe3 [extracellular space] => ADP [cytosol] + Phosphate [cytosol] + H+ [cytosol] + fe3 [cytosol]

11. Mercury (Hg+2) ABC transporter
   H2O [cytosol] + ATP [cytosol] + Hg2+ [cytosol] => ADP [cytosol] + Phosphate [cytosol] + H+ [cytosol] + Hg2+ [extracellular space]
   Genes: JT31_RS13310 and JT31_RS17915

12. FMNH2-dependent monooxygenase (ethanesulfonate)
   O2 + FMNH2 + ethanesulfonate => H2O + FMN + H+ + Acetaldehyde + Sulfite  (cytosol)
   Genes: JT31_RS04890

13. thiosulfate transport via ABC system, EC 3.6.3.25, 7.3.2.d
   H2O [cytosol] + ATP [cytosol] + H2S2O3 [extracellular space] => ADP [cytosol] + Phosphate [cytosol] + H+ [cytosol] + H2S2O3 [cytosol]
   Genes: JT31_RS18245 or JT31_RS18260

14. FMNH2-dependent monooxygenase, EC 1.14.14.5
   O2 + FMNH2 + Isethionate => H2O + FMN + H+ + Sulfite + Glycolaldehyde  (cytosol)
   Genes: JT31_RS04890

Genes: JT31_RS22400, JT31_RS13310, JT31_RS17915, JT31_RS04890, JT31_RS13585, JT31_RS12285, JT31_RS12295, JT31_RS12290, JT31_RS12300, JT31_RS03780, JT31_RS21170, JT31_RS21165, JT31_RS16510, JT31_RS21160, JT31_RS16515, JT31_RS06110, JT31_RS06105, JT31_RS06115, JT31_RS18295, JT31_RS18260, JT31_RS18255, JT31_RS18245, JT31_RS18250